Cardiolipin Biosynthesis CL(12:0/i-12:0/i-12:0/a-21:0) (SMP0267322)

Organism: Mus musculus
Category: Metabolite Pathway / Metabolic

Summary
Cardiolipin (CL) is an important component of the inner mitochondrial membrane where it constitutes about 20% of the total lipid composition. It is essential for the optimal function of numerous enzymes that are involved in mitochondrial energy metabolism (Wikipedia). Cardiolipin biosynthesis occurs mainly in the mitochondria, but there also exists an alternative synthesis route for CDP-diacylglycerol that takes place in the endoplasmic reticulum. This second route may supplement this pathway. All membrane-localized enzymes are coloured dark green in the image. First, dihydroxyacetone phosphate (or glycerone phosphate) from glycolysis is used by the cytosolic enzyme glycerol-3-phosphate dehydrogenase [NAD(+)] to synthesize sn-glycerol 3-phosphate. Second, the mitochondrial outer membrane enzyme glycerol-3-phosphate acyltransferase esterifies an acyl-group to the sn-1 position of sn-glycerol 3-phosphate to form 1-acyl-sn-glycerol 3-phosphate (lysophosphatidic acid or LPA). Third, the enzyme 1-acyl-sn-glycerol-3-phosphate acyltransferase converts LPA into phosphatidic acid (PA or 1,2-diacyl-sn-glycerol 3-phosphate) by esterifying an acyl-group to the sn-2 position of the glycerol backbone. PA is then transferred to the inner mitochondrial membrane to continue cardiolipin synthesis. Fourth, magnesium-dependent phosphatidate cytidylyltransferase catalyzes the conversion of PA into CDP-diacylglycerol. Fifth, CDP-diacylglycerol--glycerol-3-phosphate 3-phosphatidyltransferase synthesizes phosphatidylglycerophosphate (PGP). Sixth, phosphatidylglycerophosphatase and protein-tyrosine phosphatase dephosphorylates PGP to form phosphatidylglycerol (PG). Last, cardiolipin synthase catalyzes the synthesis of cardiolipin by transferring a phosphatidyl group from a second CDP-diacylglycerol to PG. It requires a divalent metal cation cofactor.

References
PMID 3027100, PMID 3755721, PMID 3015943, PMID 1721057, PMID 16682971, PMID 16141072